DSM27147_S345.asm1 (Gibbons-Lab/2023_cdiff_venturelli): Vitamin B12 and protoheme metabolism
Organism: an organism or community that the file does not name
4 reactions and 4 genes.
The model file names no subsystems; reactions are grouped by the subsystem or pathway that their identifiers have in BiGG, VMH, KEGG or MetaCyc, so a group may be only a fragment of its pathway.

1. GDOCBIK
   Adenosyl cobinamide + GTP ⇌ Adenosyl cobinamide phosphate + GDP + H+  (cytosol)
   Genes: DSM27147_S345_k141_92_19

2. P9DH
   Menaquinone 8 + Protoporphyrinogen IX → 4 H+ + Menaquinol 8 + Protoporphyrin  (cytosol)
   Genes: DSM27147_S345_k141_12_341

3. SAMU3
   S-Adenosyl-L-methionine + 7 H+ + Uroporphyrinogen III → S-Adenosyl-L-homocysteine + Precorrin-1  (cytosol)
   Genes: DSM27147_S345_k141_92_37 or DSM27147_S345_k141_92_39

4. ALMPC
   S-Adenosyl-L-methionine + Precorrin-1 → S-Adenosyl-L-homocysteine + Dihydrosirohydrochlorin + 8 H+  (cytosol)
   Genes: DSM27147_S345_k141_92_37

Genes: DSM27147_S345_k141_92_37, DSM27147_S345_k141_92_19, DSM27147_S345_k141_12_341, DSM27147_S345_k141_92_39